Published model iBsu1103: genome-scale metabolic model of an organism that the file does not name

The model has 1681 reactions, 1381 metabolites and 1108 genes. Metabolites by compartment: cytosol 1138, extracellular 243.
The model file names no subsystems; reactions are grouped by the subsystem or pathway that their identifiers have in BiGG, VMH, KEGG or MetaCyc, so a group may be only a fragment of its pathway.

Subsystems (reactions, genes):
- Reactions with no subsystem: 412, 300
- Transport: 274, 255
- Exchange and demand reactions: 244, 0
- Purine metabolism: 67, 52
- Pyrimidine metabolism: 61, 40
- Fatty acid biosynthesis: 39, 15
- Cysteine and methionine metabolism: 24, 25
- Glycine, serine and threonine metabolism: 24, 25
- Arginine and proline metabolism: 24, 31
- Valine, leucine and isoleucine degradation: 22, 18
- Pentose and glucuronate interconversions: 20, 23
- Glycolysis / Gluconeogenesis: 20, 30
- Amino sugar and nucleotide sugar metabolism: 19, 16
- Phenylalanine, tyrosine and tryptophan biosynthesis: 19, 21
- Pentose phosphate pathway: 19, 18
- Fatty acid elongation: 18, 6
- Alanine, aspartate and glutamate metabolism: 17, 28
- Histidine metabolism: 17, 21
- Glyoxylate and dicarboxylate metabolism: 15, 23
- Porphyrin and chlorophyll metabolism: 13, 17
- Nicotinate and nicotinamide metabolism: 13, 13
- Citrate cycle (TCA cycle): 12, 12
- Galactose metabolism: 12, 9
- Terpenoid backbone biosynthesis: 11, 10
- Starch and sucrose metabolism: 11, 14
- Lysine biosynthesis: 10, 11
- Valine, leucine and isoleucine biosynthesis: 10, 7
- Folate biosynthesis: 10, 13
- Pantothenate and CoA biosynthesis: 10, 12
- Riboflavin metabolism: 9, 10
- Ubiquinone and other terpenoid-quinone biosynthesis: 9, 11
- Glycerophospholipid metabolism: 9, 7
- Pyruvate metabolism: 9, 17
- Butanoate metabolism: 7, 9
- Fructose and mannose metabolism: 7, 7
- Propanoate metabolism: 7, 7
- Thiamine metabolism: 7, 10
- Methane metabolism: 7, 8
- One carbon pool by folate: 7, 4
- Lysine degradation: 5, 8
- Streptomycin biosynthesis: 5, 6
- Inositol phosphate metabolism: 5, 4
- Ascorbate and aldarate metabolism: 4, 3
- Metabolism of xenobiotics by cytochrome P450: 4, 1
- Naphthalene degradation: 4, 2
- Glycerolipid metabolism: 4, 10
- Synthesis and degradation of ketone bodies: 4, 5
- Biotin metabolism: 4, 4
- Phenylalanine metabolism: 4, 5
- Nitrogen metabolism: 4, 6
- Peptidoglycan biosynthesis: 4, 4
- Fatty Acid Degradation: 3, 6
- Sulfur metabolism: 3, 5
- Carotenoid biosynthesis: 3, 1
- superpathway of chorismate metabolism: 3, 4
- beta-Alanine metabolism: 3, 3
- Biosynthesis of siderophore group nonribosomal peptides: 3, 4
- D-Glutamine and D-glutamate metabolism: 3, 3
- Taurine and hypotaurine metabolism: 2, 2
- Carbon fixation in photosynthetic organisms: 2, 2
- Tyrosine metabolism: 2, 1
- Lipoic acid metabolism: 2, 1
- long-chain fatty acid activation: 2, 6
- Xylene degradation: 2, 2
- Primary bile acid biosynthesis: 2, 1
- Glutathione metabolism: 2, 4
- Aminobenzoate degradation: 2, 2
- Penicillin and cephalosporin biosynthesis: 2, 4
- Vitamin B6 metabolism: 2, 1
- D-Alanine metabolism: 2, 2
- muropeptide degradation: 2, 2
- Tryptophan metabolism: 1, 1
- Polycyclic aromatic hydrocarbon degradation: 1, 1
- ATP biosynthesis: 1, 9
- sedoheptulose bisphosphate bypass: 1, 1
- superpathway of branched chain amino acid biosynthesis: 1, 1
- poly(ribitol phosphate) wall teichoic acid biosynthesis I (B. subtilis): 1, 1
- spermine and spermidine degradation I: 1, 1
- Butirosin and neomycin biosynthesis: 1, 5
- arsenic detoxification (mammals): 1, 3
- pentose phosphate pathway (oxidative branch) I: 1, 1
- S-adenosyl-L-methionine cycle I: 1, 1
- superoxide radicals degradation: 1, 3
- molybdenum cofactor biosynthesis: 1, 3
- Cyanoamino acid metabolism: 1, 1
- rutin degradation: 1, 1
- TCA cycle IV (2-oxoglutarate decarboxylase): 1, 1
- arachidonate metabolites biosynthesis: 1, 1
- superpathway of purine nucleotides de novo biosynthesis II: 1, 1
- Tropane, piperidine and pyridine alkaloid biosynthesis: 1, 0
- L-lysine biosynthesis I: 1, 1
- Benzoate degradation: 1, 1
- aminopropanol phosphate biosynthesis II: 1, 0
- tetrahydropteridine recycling: 1, 4
- dipicolinate biosynthesis: 1, 2
- Dioxin degradation: 1, 1
- 1,3-propanediol biosynthesis (engineered): 1, 2
- enterobacterial common antigen biosynthesis: 1, 1
- vancomycin resistance I: 1, 1
- glycerol degradation I: 1, 1
- ophiobolin F biosynthesis: 1, 2
- Chlorocyclohexane and chlorobenzene degradation: 1, 1
- Carbon fixation pathways in prokaryotes: 1, 3
- pyruvate fermentation to hexanol (engineered): 1, 3
- (aminomethyl)phosphonate degradation: 1, 2
- acetoin degradation: 1, 4
- superpathway of phospholipid biosynthesis I (bacteria): 1, 2
- Styrene degradation: 1, 1
- D-arabinose degradation II: 1, 1

Biomass reaction Biomass: 105 H2O + 105.003 ATP + 0.01822 NAD + 0.0002367 NADPH + 0.001053 NADP + 0.000127618 CoA + 0.0008548 PPi + 0.005253 AMP + 0.0002215 GDP + 0.0004883 GTP + 0.001153 CMP + 0.0006105 CTP + 0.002983 Ca2+ + 0.0002924 CDP + 0.0005939 GMP + 0.000206831 10-Formyltetrahydrofolate + 0.6576 K+ + 0.09474 Mg + 0.003209 fe3 + 0.00014977 mql7 + 0.026 DNA + 0.0655 mRNA + 0.5284 Protein + 0.000273109 ACP + 0.2242 Cell wall of B. subtilis + 0.0304 Lipoteichoic acid content + 0.076 Lipid composition of B. subtilis => 104.997 ADP + 104.987 Phosphate + Biomass + 0.000273109 apo-ACP